Model Exported from COBRA Toolbox (emilpaulitz/PCM): MetaCyc:zeaxanthin biosynthesis
Organism: an organism or community that the file does not name
4 reactions and 2 genes.

reaction | equation | compartment | EC | gene rule | PMID
R07558_EXP_1: beta-carotene,reduced ferredoxin [iron-sulfur] cluster:oxygen 3-oxidoreductase | O2, oxygen + 2 H+, proton + 2 Reduced ferredoxin + beta-Carotene + 20.0883 prot_G01076 => H2O, water + 2 Oxidized ferredoxin + beta-Cryptoxanthin | chloroplast | 1.14.15.24 | ATBla_1_4G32560 | -
R07559_EXP_1: beta-cryptoxanthin,reduced ferredoxin [iron-sulfur] cluster:oxygen 3-oxidoreductase | O2, oxygen + 2 H+, proton + 2 Reduced ferredoxin + beta-Cryptoxanthin + 14.2928 prot_G01076 => H2O, water + 2 Oxidized ferredoxin + Zeaxanthin | chloroplast | 1.14.15.24 | ATBla_1_4G32560 | -
R07559_EXP_2: beta-cryptoxanthin,reduced ferredoxin [iron-sulfur] cluster:oxygen 3-oxidoreductase | O2, oxygen + 2 H+, proton + 2 Reduced ferredoxin + beta-Cryptoxanthin + 0.53236 prot_G01412 => H2O, water + 2 Oxidized ferredoxin + Zeaxanthin | chloroplast | 1.14.15.24 | ATBla_1_5G51340 | -
R07558_EXP_2: beta-carotene,reduced ferredoxin [iron-sulfur] cluster:oxygen 3-oxidoreductase | O2, oxygen + 2 H+, proton + 2 Reduced ferredoxin + beta-Carotene + 0.742133 prot_G01412 => H2O, water + 2 Oxidized ferredoxin + beta-Cryptoxanthin | chloroplast | 1.14.15.24 | ATBla_1_5G51340 | -

Genes: ATBla_1_4G32560, ATBla_1_5G51340